thiazole component of thiamine diphosphate biosynthesis I in an organism or community that the file does not name
Subsystem of Andres (Talon-Jost/SynCom), a genome-scale metabolic model of an organism or community that the file does not name. It holds 6 reactions and 6 genes.

- H+ + Pyruvate + Glyceraldehyde3-phosphate -> CO2 + 1-deoxy-D-xylulose5-phosphate in the cytosol. 1-Deoxy-D-xylulose-5-phosphate pyruvate-lyase (carboxylating) (EC 2.2.1.7, 4.1.3.37), encoded by gnl_DSMZ_unitig_0_quiver_consensus_6259245_6261140.
- 1-deoxy-D-xylulose5-phosphate + Iminoglycine + C-terminal Gly-NH-CH(2)-C(O)SH residue -> 2 H2O + C-terminal Gly-Gly residue + (2R,5Z)-4-methyl-5-[2-(phosphonatooxy)ethylidene]-2,5-dihydro-1,3-thiazole-2-carboxylate in the cytosol. thiazole synthase (EC 2.8.1.10), encoded by gnl_DSMZ_unitig_0_quiver_consensus_6615813_6615022.
- ATP + C-terminal Gly-Gly residue -> PPi + Adenylated-ThiS-Proteins in the cytosol. ATP:[ThiS] adenylyltransferase (EC 2.7.7.73), encoded by gnl_DSMZ_unitig_0_quiver_consensus_5908102_5907362.
- 2 Reducedferredoxin + a ThiI persulfide + Adenylated-ThiS-Proteins -> AMP + 2 Oxidizedferredoxin + a [ThiI sulfur-carrier protein]-L-cysteine + C-terminal Gly-NH-CH(2)-C(O)SH residue in the cytosol. RXN-9788 (EC 2.8.1.7), encoded by gnl_DSMZ_unitig_0_quiver_consensus_1317359_1316181 or gnl_DSMZ_unitig_0_quiver_consensus_4795059_4793947 or gnl_DSMZ_unitig_0_quiver_consensus_5736527_5735316.
- L-Cysteine + a [ThiI sulfur-carrier protein]-L-cysteine -> L-Alanine + a ThiI persulfide in the cytosol. RXN-9787 (EC 2.8.1.7), encoded by gnl_DSMZ_unitig_0_quiver_consensus_1317359_1316181 or gnl_DSMZ_unitig_0_quiver_consensus_4795059_4793947 or gnl_DSMZ_unitig_0_quiver_consensus_5736527_5735316.
- NADPH + S-Adenosyl-L-methionine + L-Tyrosine -> H+ + NADP + L-Methionine + 5'-Deoxyadenosine + Iminoglycine + p-Cresol in the cytosol. 2-iminoacetate synthase (EC 4.1.99.19), no gene assigned.